Glutathione metabolism in Lactiplantibacillus plantarum WCFS1
Subsystem of Lactobacillus plantarum WCFS1 (zimmmermann-kogadeeva-group/GEMsembler), a genome-scale metabolic model of Lactiplantibacillus plantarum WCFS1. It holds 4 reactions and 5 genes.

1. Alanyl Aminopeptidase (Cys-Gly), EC 3.4.11.1, 3.4.11.2, 3.4.11.23, 3.4.13.-, 3.4.13.18
   L-cysteinylglycine + H2O → L-cysteine + Glycine  (cytoplasm)
   Genes: 220668.9.peg.1344 or 220668.9.peg.213

2. Gamma-Glutamylcysteine Synthetase, EC 6.3.2.2
   ATP + L-cysteine + L-glutamate(1-) → ADP + gamma-L-Glutamyl-L-cysteine + H+ + phosphate  (cytoplasm)
   Genes: 220668.9.peg.1965 or 220668.9.peg.1975

3. Glutathione Synthetase, EC 6.3.2.3
   ATP + gamma-L-Glutamyl-L-cysteine + Glycine → ADP + Reduced glutathione + H+ + phosphate  (cytoplasm)
   Genes: 220668.9.peg.1975

4. Glutathione Peroxidase, EC 1.11.1.9
   2 Reduced glutathione + Hydrogen peroxide → Oxidized glutathione + 2 H2O  (cytoplasm)
   Genes: 220668.9.peg.183